Pathway: Aminobenzoate degradation - Stutzerimonas stutzeri A1501
KEGG pathway psa00627
Organism: Stutzerimonas stutzeri A1501 (Prokaryotes > Bacteria > other Gammaproteobacteria > Stutzerimonas)
Projected from a reference pathway through KEGG orthologs, so not all of it need apply to this organism.
Class: Metabolism > Xenobiotics biodegradation and metabolism

Reactions
Phenol => 4-Hydroxybenzoate. 4-Hydroxybenzoate <=> Phenol + CO2 (R01238, EC 4.1.1.61). Catalysed by flavin prenyltransferase: PST_3677.
Crotonoyl-CoA => (S)-3-Hydroxybutanoyl-CoA. (S)-3-Hydroxybutanoyl-CoA <=> Crotonoyl-CoA + H2O (R03026, EC 4.2.1.17). Catalysed by enoyl-CoA hydratase: fadB1x (PST_1925).
